AGORA2 Streptococcus pneumoniae GA04672: Inositol phosphate metabolism
Organism: Streptococcus pneumoniae GA04672
3 reactions and 1 gene.

- H2O + 1D-myo-inositol 1-phosphate(2-) -> myo-inositol + phosphate in the cytosol. Myo-Inositol 1-Phosphatase (EC 3.1.3.25), encoded by CN26_RS09530.
- H2O + 1D-myo-inositol 3-phosphate(2-) -> myo-inositol + phosphate in the cytosol. Myo-Inositol 3-Phosphatase (EC 3.1.3.25), encoded by CN26_RS09530.
- H2O + 1D-myo-inositol 4-phosphate(2-) -> myo-inositol + phosphate in the cytosol. Myo-Inositol 4-Phosphatase (EC 3.1.3.25), encoded by CN26_RS09530.